draft (petemeng/metagenomics-best-practices): Threonine and Lysine Metabolism
Organism: an organism or community that the file does not name
3 reactions and 3 genes.
The model file names no subsystems; reactions are grouped by the subsystem or pathway that their identifiers have in BiGG, VMH, KEGG or MetaCyc, so a group may be only a fragment of its pathway.

1. Aspartate-semialdehyde dehydrogenase, EC 1.2.1.11
   L-Aspartate 4-semialdehyde + Nicotinamide adenine dinucleotide phosphate + Phosphate <=> 4-Phospho-L-aspartate + H+ + Nicotinamide adenine dinucleotide phosphate - reduced  (cytosol)
   Genes: SGB_008__k141_12232_1

2. Homoserine kinase, EC 2.7.1.39
   ATP + L-Homoserine => ADP + H+ + O-Phospho-L-homoserine  (cytosol)
   Genes: SGB_008__k141_3924_3

3. Threonine synthase, EC 4.2.3.1
   H2O + O-Phospho-L-homoserine => Phosphate + L-Threonine  (cytosol)
   Genes: SGB_008__k141_53131_2